One subsystem of ViNE_precursor (diCenzo-GC/ViNE_Reconstruction), a genome-scale metabolic model of an organism or community that the file does not name: 21 reactions and 21 genes.

reaction | equation | compartment | EC | gene rule | PMID
homogentisate 1,2-dioxygenase | Leave_OXYGEN-MOLECULE + Leave_HOMOGENTISATE => Leave_PROTON + Leave_4-MALEYL-ACETOACETATE | C | - | Leave_MtrunA17Chr8g0360411 | -
maleylacetoacetate isomerase | Leave_4-MALEYL-ACETOACETATE <=> Leave_4-FUMARYL-ACETOACETATE | C | - | Leave_MtrunA17Chr4g0076681 | -
fumarylacetoacetase | Leave_WATER + Leave_4-FUMARYL-ACETOACETATE => Leave_PROTON + Leave_FUM + Leave_3-KETOBUTYRATE | C | - | Leave_MtrunA17Chr2g0289791 | -
homogentisate 1,2-dioxygenase | Root_OXYGEN-MOLECULE + Root_HOMOGENTISATE => Root_PROTON + Root_4-MALEYL-ACETOACETATE | C | - | Root_MtrunA17Chr8g0360411 | -
maleylacetoacetate isomerase | Root_4-MALEYL-ACETOACETATE <=> Root_4-FUMARYL-ACETOACETATE | C | - | Root_MtrunA17Chr4g0076681 | -
fumarylacetoacetase | Root_WATER + Root_4-FUMARYL-ACETOACETATE => Root_PROTON + Root_FUM + Root_3-KETOBUTYRATE | C | - | Root_MtrunA17Chr2g0289791 | -
homogentisate 1,2-dioxygenase | NoduleI_OXYGEN-MOLECULE + NoduleI_HOMOGENTISATE => NoduleI_PROTON + NoduleI_4-MALEYL-ACETOACETATE | C | - | NoduleI_MtrunA17Chr8g0360411 | -
maleylacetoacetate isomerase | NoduleI_4-MALEYL-ACETOACETATE <=> NoduleI_4-FUMARYL-ACETOACETATE | C | - | NoduleI_MtrunA17Chr4g0076681 | -
fumarylacetoacetase | NoduleI_WATER + NoduleI_4-FUMARYL-ACETOACETATE => NoduleI_PROTON + NoduleI_FUM + NoduleI_3-KETOBUTYRATE | C | - | NoduleI_MtrunA17Chr2g0289791 | -
homogentisate 1,2-dioxygenase | NoduleIId_OXYGEN-MOLECULE + NoduleIId_HOMOGENTISATE => NoduleIId_PROTON + NoduleIId_4-MALEYL-ACETOACETATE | C | - | NoduleIId_MtrunA17Chr8g0360411 | -
maleylacetoacetate isomerase | NoduleIId_4-MALEYL-ACETOACETATE <=> NoduleIId_4-FUMARYL-ACETOACETATE | C | - | NoduleIId_MtrunA17Chr4g0076681 | -
fumarylacetoacetase | NoduleIId_WATER + NoduleIId_4-FUMARYL-ACETOACETATE => NoduleIId_PROTON + NoduleIId_FUM + NoduleIId_3-KETOBUTYRATE | C | - | NoduleIId_MtrunA17Chr2g0289791 | -
homogentisate 1,2-dioxygenase | NoduleIIp_OXYGEN-MOLECULE + NoduleIIp_HOMOGENTISATE => NoduleIIp_PROTON + NoduleIIp_4-MALEYL-ACETOACETATE | C | - | NoduleIIp_MtrunA17Chr8g0360411 | -
maleylacetoacetate isomerase | NoduleIIp_4-MALEYL-ACETOACETATE <=> NoduleIIp_4-FUMARYL-ACETOACETATE | C | - | NoduleIIp_MtrunA17Chr4g0076681 | -
fumarylacetoacetase | NoduleIIp_WATER + NoduleIIp_4-FUMARYL-ACETOACETATE => NoduleIIp_PROTON + NoduleIIp_FUM + NoduleIIp_3-KETOBUTYRATE | C | - | NoduleIIp_MtrunA17Chr2g0289791 | -
homogentisate 1,2-dioxygenase | NoduleIZ_OXYGEN-MOLECULE + NoduleIZ_HOMOGENTISATE => NoduleIZ_PROTON + NoduleIZ_4-MALEYL-ACETOACETATE | C | - | NoduleIZ_MtrunA17Chr8g0360411 | -
maleylacetoacetate isomerase | NoduleIZ_4-MALEYL-ACETOACETATE <=> NoduleIZ_4-FUMARYL-ACETOACETATE | C | - | NoduleIZ_MtrunA17Chr4g0076681 | -
fumarylacetoacetase | NoduleIZ_WATER + NoduleIZ_4-FUMARYL-ACETOACETATE => NoduleIZ_PROTON + NoduleIZ_FUM + NoduleIZ_3-KETOBUTYRATE | C | - | NoduleIZ_MtrunA17Chr2g0289791 | -
homogentisate 1,2-dioxygenase | NoduleIII_OXYGEN-MOLECULE + NoduleIII_HOMOGENTISATE => NoduleIII_PROTON + NoduleIII_4-MALEYL-ACETOACETATE | C | - | NoduleIII_MtrunA17Chr8g0360411 | -
maleylacetoacetate isomerase | NoduleIII_4-MALEYL-ACETOACETATE <=> NoduleIII_4-FUMARYL-ACETOACETATE | C | - | NoduleIII_MtrunA17Chr4g0076681 | -
fumarylacetoacetase | NoduleIII_WATER + NoduleIII_4-FUMARYL-ACETOACETATE => NoduleIII_PROTON + NoduleIII_FUM + NoduleIII_3-KETOBUTYRATE | C | - | NoduleIII_MtrunA17Chr2g0289791 | -

Genes: Leave_MtrunA17Chr2g0289791, Leave_MtrunA17Chr8g0360411, Leave_MtrunA17Chr4g0076681, Root_MtrunA17Chr2g0289791, Root_MtrunA17Chr8g0360411, Root_MtrunA17Chr4g0076681, NoduleI_MtrunA17Chr2g0289791, NoduleI_MtrunA17Chr8g0360411, NoduleI_MtrunA17Chr4g0076681, NoduleIId_MtrunA17Chr2g0289791, NoduleIId_MtrunA17Chr8g0360411, NoduleIId_MtrunA17Chr4g0076681, NoduleIIp_MtrunA17Chr2g0289791, NoduleIIp_MtrunA17Chr8g0360411, NoduleIIp_MtrunA17Chr4g0076681, NoduleIZ_MtrunA17Chr2g0289791, NoduleIZ_MtrunA17Chr8g0360411, NoduleIZ_MtrunA17Chr4g0076681, NoduleIII_MtrunA17Chr2g0289791, NoduleIII_MtrunA17Chr8g0360411, NoduleIII_MtrunA17Chr4g0076681

Subsystem: tyrosine degradation I